Reactions with no subsystem in Homo sapiens (part 3 of 12)
Subsystem of Generic genome-scale metabolic model of Homo sapiens (vttresearch/Comp2GPR), a genome-scale metabolic model of Homo sapiens. It holds 1522 reactions and 1065 genes.

reaction | equation | compartment | EC | gene rule | PMID
MAR02326: hydroxysteroid 17-beta dehydrogenase (3-oxo-cis-15-tetracosaenoyl-CoA) | 3-oxo-cis-15-tetracosaenoyl-CoA + H+ + NADPH -> 3(S)-hydroxy-cis-15-tetracosaenoyl-CoA + NADP+ | cytosol | 1.1.1.330 | HSD17B12 | 10970790
MAR02328: very-long-chain (3R)-3-hydroxyacyl-CoA dehydratase (3(S)-hydroxy-cis-15...) | 3(S)-hydroxy-cis-15-tetracosaenoyl-CoA -> H2O + trans,cis-2,15-tetracosadienoyl-CoA | cytosol | 4.2.1.134 | HACD3 or HIGD2A or HACD1 or HACD4 or HACD2 | 10970790
MAR02330: very-long-chain enoyl-CoA reductase (trans,cis-2,15-tetracosadienoyl-CoA) | H+ + NADPH + trans,cis-2,15-tetracosadienoyl-CoA -> (15Z)-tetracosenoyl-CoA + NADP+ | cytosol | 1.3.1.93 | TECR or TECRL | 10970790
MAR00519: glycerol-3-phosphate 1-O-acyltransferase ((15Z)-tetracosenoyl-CoA) | (15Z)-tetracosenoyl-CoA + sn-glycerol-3-phosphate -> 1-acylglycerol-3P-15-tetra + CoA | cytosol | 2.3.1.15 | GPAM or GPAT3 or GPAT4 or GPAT2 | 12573444, 17170135, 17389595
MAR02332: very-long-chain 3-oxoacyl-CoA synthase ((15Z)-tetracosenoyl-CoA) | (15Z)-tetracosenoyl-CoA + H+ + malonyl-CoA -> 3-oxo-hexacosenoyl-CoA + CO2 + CoA | cytosol | 2.3.1.199 | ELOVL5 or ELOVL1 or ELOVL4 or ELOVL3 or ELOVL7 or ELOVL6 or ELOVL2 | 10970790
MAR02334: hydroxysteroid 17-beta dehydrogenase (3-oxo-hexacosenoyl-CoA) | 3-oxo-hexacosenoyl-CoA + H+ + NADPH -> 3(S)-hydroxy-hexacosenoyl-CoA + NADP+ | cytosol | 1.1.1.330 | HSD17B12 | 10970790
MAR02336: very-long-chain (3R)-3-hydroxyacyl-CoA dehydratase | 3(S)-hydroxy-hexacosenoyl-CoA -> H2O + trans,cis-2,17-hexacosadienoyl-CoA | cytosol | 4.2.1.134 | HACD3 or HIGD2A or HACD1 or HACD4 or HACD2 | 10970790
MAR02338: very-long-chain enoyl-CoA reductase (trans,cis-2,17-hexacosadienoyl-CoA) | H+ + NADPH + trans,cis-2,17-hexacosadienoyl-CoA -> hexacosenoyl-CoA + NADP+ | cytosol | 1.3.1.93 | TECR or TECRL | 10970790
MAR00521: glycerol-3-phosphate 1-O-acyltransferase (hexacosenoyl-CoA) | hexacosenoyl-CoA + sn-glycerol-3-phosphate -> 1-acylglycerol-3P-hexecose + CoA | cytosol | 2.3.1.15 | GPAM or GPAT3 or GPAT4 or GPAT2 | 12573444, 17170135, 17389595
MAR02918: carnitine O-palmitoyltransferase (hexacosenoylcarnitine) | CoA + hexacosenoylcarnitine <-> hexacosenoyl-CoA + L-carnitine | cytosol | 2.3.1.21 | CPT1A or CPT1C or CPT1B | -
MAR00022: [protein]-N6-(lipoyl)lysine reduction | [protein]-N6-(lipoyl)lysine [mitochondria] + biotin [cytosol] + CoA [cytosol] + cobamide-coenzyme [mitochondria] + cytochrome-C [mitochondria] + FADH2 [cytosol] + L-carnitine [cytosol] + NADH [cytosol] + NADPH [cytosol] + riboflavin [cytosol] + tetrahydrobiopterin [cytosol] + THF [cytosol] + ubiquinol [mitochondria] + 0.1 vitamin A derivatives [cytosol] + 0.1 vitamin D derivatives [cytosol] + 0.1 vitamin E derivatives [cytosol] -> cofactors and vitamins [cytosol] | several | - | - | -
MAR00159: carnitine O-palmitoyltransferase (butyryl-CoA) | butyryl-CoA + L-carnitine <-> CoA + O-butanoylcarnitine | cytosol | 2.3.1.21 | CPT1A or CPT1C or CPT1B | 12133002, 4475632, 5810070
MAR02605: carnitine O-palmitoyltransferase (tridecanoylcarnitine) | CoA + tridecanoylcarnitine <-> L-carnitine + tridecanoyl-CoA | cytosol | 2.3.1.21 | CPT1A or CPT1C or CPT1B | -
MAR02614: carnitine O-palmitoyltransferase ((7Z)-tetradecenoyl-CoA) | (7Z)-tetradecenoyl-CoA + L-carnitine <-> CoA + tetradecenoylcarnitine(7) | cytosol | 2.3.1.21 | CPT1A or CPT1C or CPT1B | -
MAR02620: carnitine O-palmitoyltransferase (5-tetradecenoyl-CoA) | 5-tetradecenoyl-CoA + L-carnitine <-> CoA + tetradecenoylcarnitine(9) | cytosol | 2.3.1.21 | CPT1A or CPT1C or CPT1B | -
MAR02642: carnitine O-palmitoyltransferase (heptadecanoylcarnitine) | CoA + heptadecanoylcarnitine <-> heptadecanoyl-CoA + L-carnitine | cytosol | 2.3.1.21 | CPT1A or CPT1C or CPT1B | -
MAR00496: glycerol-3-phosphate 1-O-acyltransferase (heptadecanoyl-CoA) | heptadecanoyl-CoA + sn-glycerol-3-phosphate -> 1-acylglycerol-3P-heptade + CoA | cytosol | 2.3.1.15 | GPAM or GPAT3 or GPAT4 or GPAT2 | 12573444, 17170135, 17389595
MAR02288: stearoyl-CoA 9-desaturase (heptadecanoyl-CoA) | H+ + heptadecanoyl-CoA + NADPH + O2 -> (10Z)-heptadecenoyl-CoA + 2 H2O + NADP+ | cytosol | 1.14.19.1 | SCD or SCD5 | -
MAR02651: carnitine O-palmitoyltransferase (9-heptadecenoyl-CoA) | 9-heptadecenoyl-CoA + L-carnitine <-> CoA + heptadecenoylcarnitine(8) | cytosol | 2.3.1.21 | CPT1A or CPT1C or CPT1B | -
MAR02663: carnitine O-palmitoyltransferase (L-oleoylcarnitine) | CoA + L-oleoylcarnitine <-> L-carnitine + oleoyl-CoA | cytosol | 2.3.1.21 | CPT1A or CPT1C or CPT1B | 1735445, 1988962, 2355017, 6361812, 7892212
MAR02666: carnitine O-palmitoyltransferase ((9E)-octadecenoyl-CoA) | (9E)-octadecenoyl-CoA + L-carnitine <-> (9E)-octadecenoylcarnitine + CoA | cytosol | 2.3.1.21 | CPT1A or CPT1C or CPT1B | -
MAR02669: carnitine O-palmitoyltransferase ((7Z)-octadecenoyl-CoA) | (7Z)-octadecenoyl-CoA + L-carnitine <-> CoA + octadecenoylcarnitine(11) | cytosol | 2.3.1.21 | CPT1A or CPT1C or CPT1B | -
MAR02672: carnitine O-palmitoyltransferase ((6Z,9Z)-octadecadienoyl-CoA) | (6Z,9Z)-octadecadienoyl-CoA + L-carnitine <-> (6Z,9Z)-octadecadienoylcarnitine + CoA | cytosol | 2.3.1.21 | CPT1A or CPT1C or CPT1B | -
MAR02675: carnitine O-palmitoyltransferase (nonadecanoylcarnitine) | CoA + nonadecanoylcarnitine <-> L-carnitine + nonadecanoyl-CoA | cytosol | 2.3.1.21 | CPT1A or CPT1C or CPT1B | -
MAR02681: carnitine O-palmitoyltransferase ((13Z)-eicosenoyl-CoA) | (13Z)-eicosenoyl-CoA + L-carnitine <-> CoA + eicosenoylcarnitine(7) | cytosol | 2.3.1.21 | CPT1A or CPT1C or CPT1B | -
MAR02690: carnitine O-palmitoyltransferase ((8Z,11Z)-eicosadienoyl-CoA) | (8Z,11Z)-eicosadienoyl-CoA + L-carnitine <-> (8Z,11Z)-eicosadienoylcarnitine + CoA | cytosol | 2.3.1.21 | CPT1A or CPT1C or CPT1B | -
MAR02693: carnitine O-palmitoyltransferase ((5Z,8Z,11Z)-eicosatrienoyl-CoA) | (5Z,8Z,11Z)-eicosatrienoyl-CoA + L-carnitine <-> (5Z,8Z,11Z)-eicosatrienoylcarnitine + CoA | cytosol | 2.3.1.21 | CPT1A or CPT1C or CPT1B | -
MAR02699: carnitine O-palmitoyltransferase (heneicosanoylcarnitine) | CoA + heneicosanoylcarnitine <-> heneicosanoyl-CoA + L-carnitine | cytosol | 2.3.1.21 | CPT1A or CPT1C or CPT1B | -
MAR00513: glycerol-3-phosphate 1-O-acyltransferase (heneicosanoyl-CoA) | heneicosanoyl-CoA + sn-glycerol-3-phosphate -> 1-acylglycerol-3P-heneico + CoA | cytosol | 2.3.1.15 | GPAM or GPAT3 or GPAT4 or GPAT2 | -
MAR02702: carnitine O-palmitoyltransferase (docosanoylcarnitine) | CoA + docosanoylcarnitine <-> docosanoyl-CoA + L-carnitine | cytosol | 2.3.1.21 | CPT1A or CPT1C or CPT1B | -
MAR00514: glycerol-3-phosphate 1-O-acyltransferase (docosanoyl-CoA) | docosanoyl-CoA + sn-glycerol-3-phosphate -> 1-acylglycerol-3P-docosa + CoA | cytosol | 2.3.1.15 | GPAM or GPAT3 or GPAT4 or GPAT2 | 12573444, 17170135, 17389595
MAR02714: carnitine O-palmitoyltransferase ((6Z,9Z,12Z,15Z)-octadecatetraenoyl-CoA) | (6Z,9Z,12Z,15Z)-octadecatetraenoyl-CoA + L-carnitine <-> (6Z,9Z,12Z,15Z)-octadecatetraenoylcarnitine + CoA | cytosol | 2.3.1.21 | CPT1A or CPT1C or CPT1B | -
MAR02717: carnitine O-palmitoyltransferase ((8Z,11Z,14Z,17Z)-eicosatetraenoyl-CoA) | (8Z,11Z,14Z,17Z)-eicosatetraenoyl-CoA + L-carnitine <-> (8Z,11Z,14Z,17Z)-eicosatetraenoylcarnitine + CoA | cytosol | 2.3.1.21 | CPT1A or CPT1C or CPT1B | -
MAR02720: carnitine O-palmitoyltransferase ((5Z,8Z,11Z,14Z,17Z)-eicosapentaenoyl-CoA) | (5Z,8Z,11Z,14Z,17Z)-eicosapentaenoyl-CoA + L-carnitine <-> (5Z,8Z,11Z,14Z,17Z)-eicosapentaenoylcarnitine + CoA | cytosol | 2.3.1.21 | CPT1A or CPT1C or CPT1B | -
MAR02733: carnitine O-palmitoyltransferase ((11Z,14Z,17Z)-eicosatrienoyl-CoA) | (11Z,14Z,17Z)-eicosatrienoyl-CoA + L-carnitine <-> (11Z,14Z,17Z)-eicosatrienoylcarnitine + CoA | cytosol | 2.3.1.21 | CPT1A or CPT1C or CPT1B | -
MAR02736: carnitine O-palmitoyltransferase (13,16,19-docosatrienoyl-CoA) | 13,16,19-docosatrienoyl-CoA + L-carnitine <-> 13,16,19-docosatrienoylcarnitine + CoA | cytosol | 2.3.1.21 | CPT1A or CPT1C or CPT1B | -
MAR02739: carnitine O-palmitoyltransferase (10,13,16,19-docosatetraenoyl-CoA) | 10,13,16,19-docosatetraenoyl-CoA + L-carnitine <-> 10,13,16,19-docosatetraenoylcarnitine + CoA | cytosol | 2.3.1.21 | CPT1A or CPT1C or CPT1B | -
MAR02746: carnitine O-palmitoyltransferase (gamma-linolenoylcarnitine) | CoA + gamma-linolenoylcarnitine <-> gamma-linolenoyl-CoA + L-carnitine | cytosol | 2.3.1.21 | CPT1A or CPT1C or CPT1B | -
MAR00535: glycerol-3-phosphate 1-O-acyltransferase (gamma-linolenoyl-CoA) | gamma-linolenoyl-CoA + sn-glycerol-3-phosphate -> 1-acylglycerol-3P-gamma-lin + CoA | cytosol | 2.3.1.15 | GPAM or GPAT3 or GPAT4 or GPAT2 | 12573444, 17170135, 17389595
MAR02371: very-long-chain 3-oxoacyl-CoA synthase (gamma-linolenoyl-CoA) | gamma-linolenoyl-CoA + H+ + malonyl-CoA -> 3-oxo-dihomo-gamma-linolenoyl-CoA + CO2 + CoA | cytosol | 2.3.1.199 | ELOVL5 or ELOVL1 or ELOVL4 or ELOVL3 or ELOVL7 or ELOVL6 or ELOVL2 | 10970790, 10970790
MAR02374: 3-oxo-dihomo-gamma-linolenoyl-CoA reduction | 3-oxo-dihomo-gamma-linolenoyl-CoA + H+ + NADPH -> 3(S)-hydroxy-dihomo-gamma-linolenoyl-CoA + NADP+ | cytosol | - | - | -
MAR02762: carnitine O-palmitoyltransferase ((4Z,7Z,10Z,13Z,16Z)-docosapentaenoyl-CoA) | (4Z,7Z,10Z,13Z,16Z)-docosapentaenoyl-CoA + L-carnitine <-> (4Z,7Z,10Z,13Z,16Z)-docosapentaenoylcarnitine + CoA | cytosol | 2.3.1.21 | CPT1A or CPT1C or CPT1B | -
MAR02771: carnitine O-palmitoyltransferase ((13Z,16Z)-docosadienoyl-CoA) | (13Z,16Z)-docosadienoyl-CoA + L-carnitine <-> (13Z,16Z)-docosadienoylcarnitine + CoA + H+ | cytosol | 2.3.1.21 | CPT1A or CPT1C or CPT1B | -
MAR02774: carnitine O-palmitoyltransferase (10,13,16-docosatrienoyl-CoA) | 10,13,16-docosatrienoyl-CoA + L-carnitine <-> 10,13,16-docosatrienoylcarnitine + CoA | cytosol | 2.3.1.21 | CPT1A or CPT1C or CPT1B | -
MAR02877: carnitine O-palmitoyltransferase (12,15,18,21-tetracosatetraenoyl-CoA) | 12,15,18,21-tetracosatetraenoyl-CoA + L-carnitine <-> 12,15,18,21-tetracosatetraenoylcarnitine + CoA | cytosol | 2.3.1.21 | CPT1A or CPT1C or CPT1B | -
MAR02906: carnitine O-palmitoyltransferase (tricosanoylcarnitine) | CoA + tricosanoylcarnitine <-> L-carnitine + tricosanoyl-CoA | cytosol | 2.3.1.21 | CPT1A or CPT1C or CPT1B | -
MAR02909: carnitine O-palmitoyltransferase (tetracosanoylcarnitine) | CoA + tetracosanoylcarnitine <-> L-carnitine + tetracosanoyl-CoA | cytosol | 2.3.1.21 | CPT1A or CPT1C or CPT1B | -
MAR02912: carnitine O-palmitoyltransferase ((15Z)-tetracosenoyl-CoA) | (15Z)-tetracosenoyl-CoA + L-carnitine <-> (15Z)-tetracosenoylcarnitine + CoA | cytosol | 2.3.1.21 | CPT1A or CPT1C or CPT1B | -
MAR02915: carnitine O-palmitoyltransferase (hexacosanoylcarnitine) | CoA + hexacosanoylcarnitine <-> hexacosanoyl-CoA + L-carnitine | cytosol | 2.3.1.21 | CPT1A or CPT1C or CPT1B | -
MAR00520: glycerol-3-phosphate 1-O-acyltransferase (hexacosanoyl-CoA) | hexacosanoyl-CoA + sn-glycerol-3-phosphate -> 1-acylglycerol-3P-hexacosa + CoA | cytosol | 2.3.1.15 | GPAM or GPAT3 or GPAT4 or GPAT2 | 12573444, 17170135, 17389595
MAR02921: carnitine O-palmitoyltransferase ((9Z,12Z,15Z,18Z,21Z)-tetracosapentaenoyl-CoA) | (9Z,12Z,15Z,18Z,21Z)-tetracosapentaenoyl-CoA + L-carnitine <-> (9Z,12Z,15Z,18Z,21Z)-tetracosapentaenoylcarnitine + CoA | cytosol | 2.3.1.21 | CPT1A or CPT1C or CPT1B | -
MAR02924: carnitine O-palmitoyltransferase ((9Z,12Z,15Z,18Z)-tetracosatetraenoyl-CoA) | (9Z,12Z,15Z,18Z)-tetracosatetraenoyl-CoA + L-carnitine <-> (9Z,12Z,15Z,18Z)-tetracosatetraenoylcarnitine + CoA | cytosol | 2.3.1.21 | CPT1A or CPT1B | -
MAR02927: carnitine O-palmitoyltransferase ((6Z,9Z,12Z,15Z,18Z)-tetracosapentaenoyl-CoA) | (6Z,9Z,12Z,15Z,18Z)-tetracosapentaenoyl-CoA + L-carnitine <-> (6Z,9Z,12Z,15Z,18Z)-tetracosapentaenoylcarnitine + CoA | cytosol | 2.3.1.21 | CPT1A or CPT1C or CPT1B | -
MAR03032: Octanoyl-CoA:L-carnitine O-octanoyltransferase | CoA + L-octanoylcarnitine <-> L-carnitine + octanoyl-CoA | cytosol | 2.3.1.21 | CPT1A or CPT1C or CPT1B | 1735445, 1988962, 2355017, 6361812, 7892212
MAR03521: 4(R),8-dimethyl-nonanoyl-CoA to 4,8-dimethylnonanoylcarnitine conversion | 4(R),8-dimethyl-nonanoyl-CoA + L-carnitine <-> 4,8-dimethylnonanoylcarnitine + CoA | cytosol | - | - | -
MAR10065: Cofactors and vitamins pool for biomass reaction | 0.0345 11-cis-retinol [cytosol] + 0.0172 18-hydroxy-all-trans-retinoate [cytosol] + 0.0172 18-hydroxy-all-trans-retinoate [endoplasmic reticulum] + 0.0172 24-oxo-1alpha,23,25-trihydroxyvitamin D3 [cytosol] + 0.0172 24-oxo-1alpha,23,25-trihydroxyvitamin D3 [mitochondria] + 0.0172 25-hydroxyvitamin D3-26,23-lactone [cytosol] + 0.0172 25-hydroxyvitamin D3-26,23-lactone [mitochondria] + 0.0345 3-carboxy-alpha-chromanol [cytosol] + 0.0172 4-hydroxyvitamin A1 [cytosol] + 0.0172 4-hydroxyvitamin A1 [endoplasmic reticulum] + 0.0172 4-OH-13-cis-retinal [cytosol] + 0.0172 4-OH-13-cis-retinal [endoplasmic reticulum] + 0.0172 4-OH-retinal [cytosol] + 0.0172 4-OH-retinal [endoplasmic reticulum] + 0.0345 4-oxo-13-cis-retinoate [endoplasmic reticulum] + 0.0172 4-oxo-9-cis-retinal [cytosol] + 0.0172 4-oxo-9-cis-retinal [endoplasmic reticulum] + 0.0172 4-oxo-9-cis-retinoyl-beta-glucuronide [cytosol] + 0.0172 4-oxo-9-cis-retinoyl-beta-glucuronide [endoplasmic reticulum] + 0.0172 4-oxo-all-trans-retinoate [cytosol] + 0.0172 4-oxo-all-trans-retinoate [endoplasmic reticulum] + 0.0345 4-oxoretinol [cytosol] + 0.0345 5,8-epoxy-13-cis-retinoate [cytosol] + 0.0345 9-cis-retinol [cytosol] + 0.0345 biotin [cytosol] + 0.0345 cobamide-coenzyme [mitochondria] + 0.0345 FADH2 [cytosol] + 0.0345 gamma-CEHC-glucuronide [cytosol] + 0.0345 heme [mitochondria] + 0.0345 L-carnitine [cytosol] + 0.0345 lipoic acid [cytosol] + 0.0345 N-retinylidene-N-retinylethanolamine [cytosol] + 0.0345 pyridoxal-phosphate [cytosol] + 0.0345 riboflavin [cytosol] + 0.0345 tetrahydrobiopterin [cytosol] + 0.0345 THF [cytosol] + 0.0345 thiamin-PP [cytosol] + 0.0345 ubiquinol [mitochondria] -> cofactor pool biomass [cytosol] | several | - | - | -
MAR00518: glycerol-3-phosphate 1-O-acyltransferase (sn-glycerol-3-phosphate) | sn-glycerol-3-phosphate + tetracosanoyl-CoA -> 1-acylglycerol-3P-tetraco + CoA | cytosol | 2.3.1.15 | GPAM or GPAT3 or GPAT4 or GPAT2 | 12573444, 17170135, 17389595
MAR00517: glycerol-3-phosphate 1-O-acyltransferase (sn-glycerol-3-phosphate) | sn-glycerol-3-phosphate + tricosanoyl-CoA -> 1-acylglycerol-3P-trico + CoA | cytosol | 2.3.1.15 | GPAM or GPAT3 or GPAT4 or GPAT2 | 12573444, 17170135, 17389595
MAR00506: glycerol-3-phosphate 1-O-acyltransferase (nonadecanoyl-CoA) | nonadecanoyl-CoA + sn-glycerol-3-phosphate -> 1-acylglycerol-3P-nanode + CoA | cytosol | 2.3.1.15 | GPAM or GPAT3 or GPAT4 or GPAT2 | -
MAR00502: glycerol-3-phosphate 1-O-acyltransferase (oleoyl-CoA) | oleoyl-CoA + sn-glycerol-3-phosphate -> 1-acylglycerol-3P-ol + CoA | cytosol | 2.3.1.15 | GPAM or GPAT3 or GPAT4 or GPAT2 | 12573444, 17170135, 17389595
MAR02305: very-long-chain 3-oxoacyl-CoA synthase (malonyl-CoA) | H+ + malonyl-CoA + oleoyl-CoA -> 3-oxo-11-cis-eicosenoyl-CoA + CO2 + CoA | cytosol | 2.3.1.199 | ELOVL5 or ELOVL1 or ELOVL4 or ELOVL3 or ELOVL7 or ELOVL6 or ELOVL2 | 10970790
MAR02307: hydroxysteroid 17-beta dehydrogenase (3-oxo-11-cis-eicosenoyl-CoA) | 3-oxo-11-cis-eicosenoyl-CoA + H+ + NADPH -> 3(S)-hydroxy-11-cis-eicosenoyl-CoA + NADP+ | cytosol | 1.1.1.330 | HSD17B12 | 10970790
MAR02309: very-long-chain (3R)-3-hydroxyacyl-CoA dehydratase | 3(S)-hydroxy-11-cis-eicosenoyl-CoA -> H2O + trans,cis-2,11-eicosadienoyl-CoA | cytosol | 4.2.1.134 | HACD3 or HIGD2A or HACD1 or HACD4 or HACD2 | 10970790
MAR02311: very-long-chain enoyl-CoA reductase (trans,cis-2,11-eicosadienoyl-CoA) | H+ + NADPH + trans,cis-2,11-eicosadienoyl-CoA -> (11Z)-eicosenoyl-CoA + NADP+ | cytosol | 1.3.1.93 | TECR or TECRL | 10970790
MAR00487: glycerol-3-phosphate 1-O-acyltransferase (sn-glycerol-3-phosphate) | sn-glycerol-3-phosphate + tridecanoyl-CoA -> 1-acylglycerol-3P-tridec + CoA | cytosol | 2.3.1.15 | GPAM or GPAT3 or GPAT4 or GPAT2 | 12573444, 17170135, 17389595
MAR00542: glycerol-3-phosphate 1-O-acyltransferase ((11Z,14Z)-eicosadienoyl-CoA) | (11Z,14Z)-eicosadienoyl-CoA + sn-glycerol-3-phosphate -> 1-acylglycerol-3P-11,14-eicosa + CoA | cytosol | 2.3.1.15 | GPAM or GPAT3 or GPAT4 or GPAT2 | 12573444, 17170135, 17389595
MAR00530: glycerol-3-phosphate 1-O-acyltransferase ((11Z,14Z,17Z)-eicosatrienoyl-CoA) | (11Z,14Z,17Z)-eicosatrienoyl-CoA + sn-glycerol-3-phosphate -> 1-acylglycerol-3P-11,14,17-eico + CoA | cytosol | 2.3.1.15 | GPAM or GPAT3 or GPAT4 or GPAT2 | 12573444, 17170135, 17389595
MAR02540: very-long-chain 3-oxoacyl-CoA synthase ((11Z,14Z,17Z)-eicosatrienoyl-CoA) | (11Z,14Z,17Z)-eicosatrienoyl-CoA + H+ + malonyl-CoA -> 3-oxo-docosa-13,16,19-all-cis-trienoyl-CoA + CO2 + CoA | cytosol | 2.3.1.199 | ELOVL5 or ELOVL1 or ELOVL4 or ELOVL3 or ELOVL7 or ELOVL6 or ELOVL2 | 10970790, 10970790
MAR02541: hydroxysteroid 17-beta dehydrogenase | 3-oxo-docosa-13,16,19-all-cis-trienoyl-CoA + H+ + NADPH -> 3(S)-hydroxy-docosa-13,16,19-all-cis-trienoyl-CoA + NADP+ | cytosol | 1.1.1.330 | HSD17B12 | 10970790, 10970790
MAR00508: glycerol-3-phosphate 1-O-acyltransferase ((13Z)-eicosenoyl-CoA) | (13Z)-eicosenoyl-CoA + sn-glycerol-3-phosphate -> 1-acylglycerol-3P-13-eicose + CoA | cytosol | 2.3.1.15 | GPAM or GPAT3 or GPAT4 or GPAT2 | 12573444, 17170135, 17389595
MAR00256: (13Z)-octadecenoyl-CoA hydrolase | (13Z)-octadecenoyl-CoA + H2O -> (13Z)-octadecenoic acid + CoA + H+ | cytosol | 3.1.2.2 | ACOT1 or ACOT7 or BAAT or ACOT13 or THEM4 | -
MAR00500: glycerol-3-phosphate 1-O-acyltransferase ((13Z)-octadecenoyl-CoA) | (13Z)-octadecenoyl-CoA + sn-glycerol-3-phosphate -> 1-acylglycerol-3P-13-octade + CoA | cytosol | 2.3.1.15 | GPAM or GPAT3 or GPAT4 or GPAT2 | 12573444, 17170135, 17389595
MAR00543: glycerol-3-phosphate 1-O-acyltransferase ((13Z,16Z)-docosadienoyl-CoA) | (13Z,16Z)-docosadienoyl-CoA + sn-glycerol-3-phosphate -> 1-acylglycerol-3P-13,16-docosa + CoA | cytosol | 2.3.1.15 | GPAM or GPAT3 or GPAT4 or GPAT2 | 12573444, 17170135, 17389595
MAR00541: glycerol-3-phosphate acyltransferase | (4Z,7Z,10Z,13Z,16Z)-docosapentaenoyl-CoA + sn-glycerol-3-phosphate -> 1-acylglycerol-3P-4,7,10,13,16-docosa + CoA | cytosol | 2.3.1.15 | GPAM or GPAT3 or GPAT4 or GPAT2 | 12573444, 17170135, 17389595
MAR00529: glycerol-3-phosphate acyltransferase | (4Z,7Z,10Z,13Z,16Z,19Z)-docosahexaenoyl-CoA + sn-glycerol-3-phosphate -> 1-acylglycerol-3P-4,7,10,13,16,19-doco + CoA | cytosol | 2.3.1.15 | GPAM or GPAT3 or GPAT4 or GPAT2 | 12573444, 17170135, 17389595
MAR03437: (4Z,7Z,10Z,13Z,16Z,19Z)-docosahexaenoyl-CoA reduction | (4Z,7Z,10Z,13Z,16Z,19Z)-docosahexaenoyl-CoA + 3 H+ + NADPH <-> (7Z,10Z,13Z,16Z)-docosatetraenoyl-CoA + NADP+ | cytosol | - | - | 10970790
MAR00538: glycerol-3-phosphate 1-O-acyltransferase ((7Z,10Z,13Z,16Z)-docosatetraenoyl-CoA) | (7Z,10Z,13Z,16Z)-docosatetraenoyl-CoA + sn-glycerol-3-phosphate -> 1-acylglycerol-3P-7,10,13,16-docosa + CoA | cytosol | 2.3.1.15 | GPAM or GPAT3 or GPAT4 or GPAT2 | 12573444, 17170135, 17389595
MAR02395: very-long-chain 3-oxoacyl-CoA synthase ((7Z,10Z,13Z,16Z)-docosatetraenoyl-CoA) | (7Z,10Z,13Z,16Z)-docosatetraenoyl-CoA + H+ + malonyl-CoA -> 3-oxo-tetracosa-9,12,15,18-all-cis-tetraenoyl-CoA + CO2 + CoA | cytosol | 2.3.1.199 | ELOVL5 or ELOVL1 or ELOVL4 or ELOVL3 or ELOVL7 or ELOVL6 or ELOVL2 | -
MAR02397: hydroxysteroid 17-beta dehydrogenase | 3-oxo-tetracosa-9,12,15,18-all-cis-tetraenoyl-CoA + H+ + NADPH -> 3(S)-hydroxy-tetracosa-12,15,18,21-all-cis-tetraenoyl-CoA + NADP+ | cytosol | 1.1.1.330 | HSD17B12 | 10970790, 10970790
MAR02399: very-long-chain (3R)-3-hydroxyacyl-CoA dehydratase | 3(S)-hydroxy-tetracosa-12,15,18,21-all-cis-tetraenoyl-CoA -> 2-trans-9,12,15,18-all-cis-tetracosapentaenoyl-CoA + H2O | cytosol | 4.2.1.134 | HACD3 or HIGD2A or HACD1 or HACD4 or HACD2 | 10970790, 10970790
MAR03439: ELOVL fatty acid elongase ((7Z,10Z,13Z,16Z)-docosatetraenoyl-CoA) | (7Z,10Z,13Z,16Z)-docosatetraenoyl-CoA + malonyl-CoA -> 3-oxo-all-cis-6,9,12,15,18-tetracosapentaenoyl-CoA + CO2 + CoA + H+ | cytosol | 2.3.1.199 | ELOVL5 or ELOVL4 or ELOVL6 or ELOVL2 | 10970790
MAR00306: (5Z,8Z,11Z)-eicosatrienoyl-CoA hydrolase | (5Z,8Z,11Z)-eicosatrienoyl-CoA + H2O -> CoA + H+ + mead acid | cytosol | 3.1.2.2 | ACOT1 or BAAT or ACOT6 | -
MAR00305: long-chain-fatty-acid-CoA ligase (mead acid) | ATP + CoA + mead acid -> (5Z,8Z,11Z)-eicosatrienoyl-CoA + AMP + PPi | cytosol | 6.2.1.3 | ACSL4 or ACSBG1 or ACSL3 or ACSBG2 or SLC27A2 or ACSL1 or ACSL6 or ACSL5 | -
MAR00512: glycerol-3-phosphate 1-O-acyltransferase ((5Z,8Z,11Z)-eicosatrienoyl-CoA) | (5Z,8Z,11Z)-eicosatrienoyl-CoA + sn-glycerol-3-phosphate -> 1-acylglycerol-3P-5,8,11-eico + CoA | cytosol | 2.3.1.15 | GPAM or GPAT3 or GPAT4 or GPAT2 | 12573444, 17170135, 17389595
MAR00525: glycerol-3-phosphate acyltransferase | (5Z,8Z,11Z,14Z,17Z)-eicosapentaenoyl-CoA + sn-glycerol-3-phosphate -> 1-acylglycerol-3P-5,8,11,14,17-eico + CoA | cytosol | 2.3.1.15 | GPAM or GPAT3 or GPAT4 or GPAT2 | 12573444, 17170135, 17389595
MAR00505: glycerol-3-phosphate 1-O-acyltransferase ((6Z,9Z)-octadecadienoyl-CoA) | (6Z,9Z)-octadecadienoyl-CoA + sn-glycerol-3-phosphate -> 1-acylglycerol-3P-6,9-octa + CoA | cytosol | 2.3.1.15 | GPAM or GPAT3 or GPAT4 or GPAT2 | 12573444, 17170135, 17389595
MAR02361: very-long-chain 3-oxoacyl-CoA synthase ((6Z,9Z)-octadecadienoyl-CoA) | (6Z,9Z)-octadecadienoyl-CoA + H+ + malonyl-CoA -> 3-oxo-eicosadienoyl-CoA + CO2 + CoA | cytosol | 2.3.1.199 | ELOVL5 or ELOVL1 or ELOVL4 or ELOVL3 or ELOVL7 or ELOVL6 or ELOVL2 | 10970790
MAR02362: hydroxysteroid 17-beta dehydrogenase (3-oxo-eicosadienoyl-CoA) | 3-oxo-eicosadienoyl-CoA + H+ + NADPH -> 3(S)-hydroxy-3-oxo-eicosadienoyl-CoA + NADP+ | cytosol | 1.1.1.330 | HSD17B12 | 10970790
MAR02363: very-long-chain (3R)-3-hydroxyacyl-CoA dehydratase | 3(S)-hydroxy-3-oxo-eicosadienoyl-CoA -> H2O + trans,cis-2,8,11-eicosatrienoyl-CoA | cytosol | 4.2.1.134 | HACD3 or HIGD2A or HACD1 or HACD4 or HACD2 | 10970790
MAR02364: very-long-chain enoyl-CoA reductase (trans,cis-2,8,11-eicosatrienoyl-CoA) | H+ + NADPH + trans,cis-2,8,11-eicosatrienoyl-CoA -> (8Z,11Z)-eicosadienoyl-CoA + NADP+ | cytosol | 1.3.1.93 | TECR or TECRL | 10970790
MAR00302: (8Z,11Z)-eicosadienoyl-CoA hydrolase | (8Z,11Z)-eicosadienoyl-CoA + H2O -> 8,11-eicosadienoic acid + CoA + H+ | cytosol | 3.1.2.2 | ACOT1 or BAAT or ACOT6 | -
MAR00511: glycerol-3-phosphate 1-O-acyltransferase ((8Z,11Z)-eicosadienoyl-CoA) | (8Z,11Z)-eicosadienoyl-CoA + sn-glycerol-3-phosphate -> 1-acylglycerol-3P-8,11-eico + CoA | cytosol | 2.3.1.15 | GPAM or GPAT3 or GPAT4 or GPAT2 | 12573444, 17170135, 17389595
MAR02365: fatty acid desaturase ((8Z,11Z)-eicosadienoyl-CoA) | (8Z,11Z)-eicosadienoyl-CoA + H+ + NADPH + O2 -> (5Z,8Z,11Z)-eicosatrienoyl-CoA + 2 H2O + NADP+ | cytosol | 1.14.19.- | FADS2 or FADS1 or FADS3 | -
MAR00523: glycerol-3-phosphate acyltransferase | (6Z,9Z,12Z,15Z)-octadecatetraenoyl-CoA + sn-glycerol-3-phosphate -> 1-acylglycerol-3P-6,9,12,15-octa + CoA | cytosol | 2.3.1.15 | GPAM or GPAT3 or GPAT4 or GPAT2 | 12573444, 17170135, 17389595
MAR00540: glycerol-3-phosphate acyltransferase | (6Z,9Z,12Z,15Z,18Z)-tetracosapentaenoyl-CoA + sn-glycerol-3-phosphate -> 1-acylglycerol-3P-6,9,12,15,18-tetraco + CoA | cytosol | 2.3.1.15 | GPAM or GPAT3 or GPAT4 or GPAT2 | 12573444, 17170135, 17389595
MAR00504: glycerol-3-phosphate 1-O-acyltransferase ((7Z)-octadecenoyl-CoA) | (7Z)-octadecenoyl-CoA + sn-glycerol-3-phosphate -> 1-acylglycerol-3P-7-octade + CoA | cytosol | 2.3.1.15 | GPAM or GPAT3 or GPAT4 or GPAT2 | 12573444, 17170135, 17389595
MAR00206: (7Z)-tetradecenoyl-CoA hydrolase | (7Z)-tetradecenoyl-CoA + H2O -> (7Z)-tetradecenoic acid + CoA + H+ | cytosol | 3.1.2.2 | ACOT1 or ACOT7 or BAAT or ACOT13 or THEM4 | -
MAR00204: long-chain-fatty-acid-CoA ligase ((7Z)-tetradecenoic acid) | (7Z)-tetradecenoic acid + ATP + CoA -> (7Z)-tetradecenoyl-CoA + AMP + PPi | cytosol | 6.2.1.3 | ACSL4 or ACSBG1 or ACSL3 or ACSBG2 or SLC27A2 or ACSL1 or ACSL6 or ACSL5 | -
MAR00490: glycerol-3-phosphate 1-O-acyltransferase ((7Z)-tetradecenoyl-CoA) | (7Z)-tetradecenoyl-CoA + sn-glycerol-3-phosphate -> 1-acylglycerol-3P-7-tetrade + CoA | cytosol | 2.3.1.15 | GPAM or GPAT3 or GPAT4 or GPAT2 | 12573444, 17170135, 17389595
MAR00526: glycerol-3-phosphate acyltransferase | (7Z,10Z,13Z,16Z,19Z)-docosapentaenoyl-CoA + sn-glycerol-3-phosphate -> 1-acylglycerol-3P-7,10,13,16,19-docosa + CoA | cytosol | 2.3.1.15 | GPAM or GPAT3 or GPAT4 or GPAT2 | 12573444, 17170135, 17389595
MAR00271: long-chain-fatty-acid-CoA ligase ((7Z)-octadecenoic acid) | (7Z)-octadecenoic acid + ATP + CoA -> (13Z)-octadecenoyl-CoA + AMP + PPi | cytosol | 6.2.1.3 | ACSL4 or ACSBG1 or ACSL3 or ACSBG2 or SLC27A2 or ACSL1 or ACSL6 or ACSL5 | -
MAR00417: long-chain-fatty-acid-CoA ligase ((9Z,12Z,15Z,18Z)-TTA) | (9Z,12Z,15Z,18Z)-TTA + ATP + CoA -> (9Z,12Z,15Z,18Z)-tetracosatetraenoyl-CoA + AMP + PPi | cytosol | 6.2.1.3 | ACSL4 or ACSBG1 or ACSL3 or ACSBG2 or SLC27A2 or ACSL1 or ACSL6 or ACSL5 | -
MAR00418: (9Z,12Z,15Z,18Z)-tetracosatetraenoyl-CoA hydrolase | (9Z,12Z,15Z,18Z)-tetracosatetraenoyl-CoA + H2O -> (9Z,12Z,15Z,18Z)-TTA + CoA + H+ | cytosol | 3.1.2.2 | BAAT or ACOT6 | -
MAR00539: glycerol-3-phosphate acyltransferase | (9Z,12Z,15Z,18Z)-tetracosatetraenoyl-CoA + sn-glycerol-3-phosphate -> 1-acylglycerol-3P-9,12,15,18-tetraco + CoA | cytosol | 2.3.1.15 | GPAM or GPAT3 or GPAT4 or GPAT2 | 12573444, 17170135, 17389595
MAR00437: long-chain-fatty-acid-CoA ligase (10,13,16-docosatriynoic acid) | 10,13,16-docosatriynoic acid + ATP + CoA -> 10,13,16-docosatrienoyl-CoA + AMP + PPi | cytosol | 6.2.1.3 | ACSL4 or ACSBG1 or ACSL3 or ACSBG2 or SLC27A2 or ACSL1 or ACSL6 or ACSL5 | -
MAR00438: 10,13,16-docosatrienoyl-CoA hydrolase | 10,13,16-docosatrienoyl-CoA + H2O -> 10,13,16-docosatriynoic acid + CoA + H+ | cytosol | 3.1.2.2 | BAAT or THEM4 | -
MAR00544: glycerol-3-phosphate 1-O-acyltransferase (10,13,16-docosatrienoyl-CoA) | 10,13,16-docosatrienoyl-CoA + sn-glycerol-3-phosphate -> 1-acylglycerol-3P-10,13,16-docosa + CoA | cytosol | 2.3.1.15 | GPAM or GPAT3 or GPAT4 or GPAT2 | 12573444, 17170135, 17389595
MAR00931: unspecific monooxygenase (arachidonate) | arachidonate + H+ + NADPH + O2 -> 7-HETE + H2O + NADP+ | cytosol | 1.14.14.1 | CYP3A43 or CYP2D6 or CYP3A5 or CYP2C18 or CYP2E1 or CYP2J2 or CYP1B1 or CYP2C9 or CYP2C8 or CYP1A1 or CYP1A2 or CYP4B1 or CYP2U1 or CYP3A4 or CYP3A7 or CYP2C19 or CYP2S1 or CYP4F11 or CYP4Z1 or CYP4F12 or CYP4F8 or CYP2B6 or CYP2F1 or CYP2A13 or CYP2A7 or CYP2A6 | -
MAR00036: (11R)-HPETE to arachidonate derivatives conversion | (11R)-HPETE [cytosol] + (13E)-11alpha-hydroxy-9,15-dioxoprost-13-enoate [cytosol] + (13E)-tetranor-16-carboxy-LTE4 [peroxisome] + (18R)-HEPE [cytosol] + 10,11-dihydro-12R-hydroxy-LTC4 [cytosol] + 10,11-dihydro-12R-hydroxy-LTC4 [mitochondria] + 10,11-dihydro-12R-hydroxy-LTC4 [peroxisome] + 10-HETE [cytosol] + 10-HETE [endoplasmic reticulum] + 10-hydroxy-octadec-(12Z)-enoate-9-beta-D-glucuronide [cytosol] + 10-hydroxy-octadec-(12Z)-enoate-9-beta-D-glucuronide [endoplasmic reticulum] + 11,12,15-THETA [cytosol] + 11,12-DHET [cytosol] + 11,12-dihydroxy-(5E,7E,9E,14Z)-eicosatetraenoate [cytosol] + 11,14,15-THETA [cytosol] + 11,15-cyclo-8,12,14-trihydroxy-(5Z,9E)-eicosadienoic acid [cytosol] + 11beta-hydroxyandrost-4-ene-3,17-dione [cytosol] + 11beta-hydroxyandrost-4-ene-3,17-dione [mitochondria] + 11beta-hydroxyandrost-4-ene-3,17-dione [endoplasmic reticulum] + 11-dehydro-thromboxane B2 [cytosol] + 11-HETE [cytosol] + 11-HpODE [cytosol] + 11-trans-LTE4 [cytosol] + 12(R)-HPETE [cytosol] + 12(S)-HHT [cytosol] + 12,20-diHETE [cytosol] + 12,20-diHETE [endoplasmic reticulum] + 12,20-dioxo-LTB4 [cytosol] + 12-epi-LTB4 [cytosol] + 12-hetre [cytosol] + 12-hydroperoxyeicosatetraenoate-glyceryl-ester [cytosol] + 12-hydroxy-13-O-D-glucuronoside-octadec-(9Z)-enoate [cytosol] + 12-hydroxy-13-O-D-glucuronoside-octadec-(9Z)-enoate [endoplasmic reticulum] + 12-hydroxy-arachidonate [endoplasmic reticulum] + 12-O-D-glucuronoside-13-hydroxyoctadec-(9Z)-enoate [cytosol] + 12-O-D-glucuronoside-13-hydroxyoctadec-(9Z)-enoate [endoplasmic reticulum] + 12-oxo-10,11-dihydro-20-COOH-LTB4 [cytosol] + 12-oxo-10,11-dihydro-20-COOH-LTB4 [endoplasmic reticulum] + 12-oxo-c-LTB3 [endoplasmic reticulum] + 12-oxoETE [cytosol] + 13(S)-HODE [cytosol] + 13,14-dihydro-15-keto-PGD2 [cytosol] + 13,14-dihydro-lipoxin A4 [cytosol] + 13-cis-retinoyl-beta-D-glucuronide [endoplasmic reticulum] + 13-HETE [cytosol] + 14,15-DHET [cytosol] + 14,15-EET [endoplasmic reticulum] + 15(S)-HEPE [cytosol] + 15(S)-HETrE [cytosol] + 15-deoxy-delta-12,14-PGD2 [cytosol] + 15-deoxy-delta-12,14-PGJ2 [cytosol] + 15-deoxy-PGD2 [cytosol] + 15-epi-lipoxin A4 [cytosol] + 15-epi-lipoxin A4 [endoplasmic reticulum] + 15-epi-lipoxin A4 [peroxisome] + 15-epi-lipoxin A5 [cytosol] + 15-epi-lipoxin A5 [endoplasmic reticulum] + 15-epi-lipoxin A5 [peroxisome] + 15-epi-lipoxin B4 [cytosol] + 15-epi-lipoxin B4 [endoplasmic reticulum] + 15-epi-lipoxin B4 [peroxisome] + 15-epi-lipoxin B5 [cytosol] + 15-epi-lipoxin B5 [endoplasmic reticulum] + 15-epi-lipoxin B5 [peroxisome] + 15-keto-prostaglandin F2alpha [cytosol] + 15-oxo-prostaglandin E2-glyceryl ester [cytosol] + 16(R)-HETE [cytosol] + 16,18-oxo-18-CoA-dinor-LTE4 [peroxisome] + 17-HETE [cytosol] + 18-COOH-LTB4 [mitochondria] + 18-COOH-LTE4 [peroxisome] + 18-HETE [cytosol] + 18-hydroxy-arachidonate [endoplasmic reticulum] + 19(S)-HETE [cytosol] + 20-hydroxy-5S-HETE [cytosol] + 20-hydroxy-LTB5 [cytosol] + 20-hydroxy-LTB5 [endoplasmic reticulum] + 20-OH-hepoxilin A3 [cytosol] + 20-OH-hepoxilin A3 [endoplasmic reticulum] + 20-trihydroxy-LTB4 [cytosol] + 3(S),10(R)-OH-octadeca-6-trans-4,12-cis-trienoate [mitochondria] + 3(S),10(R)-OH-octadeca-6-trans-4,12-cis-trienoate [peroxisome] + 5(S),6(S)-epoxy-15(R)-HEPE [nucleus] + 5(S)-HEPE [peroxisome] + 5(S)-HpEPE [nucleus] + 5,12,18R-TriHEPE [cytosol] + 5,12,20-TriHETE [cytosol] + 5,12-dihydroxy-(6E)-LTB5 [cytosol] + 5,15-DiHETE [cytosol] + 5,6-DHET [cytosol] + 5,6-EET [endoplasmic reticulum] + 5,6-epoxy-(8Z)-tetradecenoic acid [cytosol] + 5-oxo-12(R)-hydroxy-eicosa-(8E,10E,14Z)-trienoyl-CoA [cytosol] + 5-oxo-12(R)-hydroxy-eicosa-(8E,10E,14Z)-trienoyl-CoA [endoplasmic reticulum] + 5-oxo-12(S)-hydroxy-eicosa-(8E,10E,14Z)-trienoyl-CoA [cytosol] + 5-oxo-12(S)-hydroxy-eicosa-(8E,10E,14Z)-trienoyl-CoA [endoplasmic reticulum] + 6,7-dihydro-12-epi-LTB4 [cytosol] + 6,7-dihydro-12-epi-LTB4 [mitochondria] + 6,7-dihydro-12-epi-LTB4 [peroxisome] + 6,7-dihydro-LTB4 [cytosol] + 6,7-dihydro-LTB4 [mitochondria] + 6,7-dihydro-LTB4 [endoplasmic reticulum] + 6,7-dihydro-LTB4 [peroxisome] + 6-oxo-prostaglandin E1 [cytosol] + 6-oxo-prostaglandin F1alpha [endoplasmic reticulum] + 6-trans-12-epi-LTB4 [cytosol] + 6-trans-12-epi-LTB4 [mitochondria] + 6-trans-12-epi-LTB4 [peroxisome] + 6-trans-LTB4 [cytosol] + 6-trans-LTB4 [mitochondria] + 6-trans-LTB4 [peroxisome] + 7-HETE [cytosol] + 8(S)-HETE [cytosol] + 8,9-DHET [cytosol] + 8,9-EET [endoplasmic reticulum] + 8,9-epoxy-(5Z)-tetradecenoic acid [cytosol] + 8-HETE [cytosol] + 9-HETE [cytosol] + hepoxilin A3-c [cytosol] + hepoxilin A3-c [peroxisome] + leukotriene D5 [cytosol] + lipoxin A4 [nucleus] + lipoxin A4 [endoplasmic reticulum] + lipoxin A4 [peroxisome] + lipoxin B4 [endoplasmic reticulum] + lipoxin B4 [peroxisome] + malonic-dialdehyde [cytosol] + N-acetyl-LTE4 [cytosol] + N-acetyl-LTE4 [nucleus] + omega-carboxy-trinor-LTB4 [mitochondria] + omega-carboxy-trinor-LTB4 [peroxisome] + prostaglandin E2 [endoplasmic reticulum] + prostaglandin E3 [nucleus] + prostaglandin H1 [endoplasmic reticulum] + prostaglandin J2 [endoplasmic reticulum] + prostaglandin-PGB2-glyceryl ester [cytosol] + prostaglandin-PGE2-1-glyceryl ester [cytosol] + prostaglandin-PGE2-3-glyceryl ester [cytosol] + S-(11-hydroxy-9-deoxy-delta12-PGD2)-glutathione [cytosol] + S-(11-OH-9-deoxy-delta9,12-PGD2)-glutathione [cytosol] + S-(PGA1)-glutathione [cytosol] + S-(PGA2)-glutathione [cytosol] + S-(PGJ2)-glutathione [cytosol] + trioxilin A3 [cytosol] + trioxilin A3 [endoplasmic reticulum] + trioxilin A3 [peroxisome] + trioxilin B3 [cytosol] -> arachidonate derivatives [extracellular] | several | - | - | -
MAR00932: unspecific monooxygenase (arachidonate) | arachidonate + H+ + NADPH + O2 -> 8-HETE + H2O + NADP+ | cytosol | 1.14.14.1 | CYP3A43 or CYP2D6 or CYP3A5 or CYP2C18 or CYP2E1 or CYP2J2 or CYP1B1 or CYP2C9 or CYP2C8 or CYP1A1 or CYP1A2 or CYP4B1 or CYP2U1 or CYP3A4 or CYP3A7 or CYP2C19 or CYP2S1 or CYP4F11 or CYP4Z1 or CYP4F12 or CYP4F8 or CYP2F1 or CYP2A13 or CYP2A7 or CYP2A6 | -
MAR00933: unspecific monooxygenase (arachidonate) | arachidonate + H+ + NADPH + O2 -> 9-HETE + H2O + NADP+ | cytosol | 1.14.14.1 | CYP3A43 or CYP2D6 or CYP3A5 or CYP2C18 or CYP2E1 or CYP2J2 or CYP1B1 or CYP2C9 or CYP2C8 or CYP1A1 or CYP1A2 or CYP4B1 or CYP2U1 or CYP3A4 or CYP3A7 or CYP2C19 or CYP2S1 or CYP4F11 or CYP4Z1 or CYP4F12 or CYP4F8 or CYP2B6 or CYP2F1 or CYP2A13 or CYP2A7 or CYP2A6 | -
MAR00935: unspecific monooxygenase (arachidonate) | arachidonate + H+ + NADPH + O2 -> 11-HETE + H2O + NADP+ | cytosol | 1.14.14.1 | CYP3A43 or CYP2D6 or CYP3A5 or CYP2C18 or CYP2E1 or CYP2J2 or CYP1B1 or CYP2C9 or CYP2C8 or CYP1A1 or CYP1A2 or CYP4B1 or CYP2U1 or CYP3A4 or CYP3A7 or CYP2C19 or CYP2S1 or CYP4F11 or CYP4Z1 or CYP4F12 or CYP4F8 or CYP2B6 or CYP2F1 or CYP2A13 or CYP2A7 or CYP2A6 | -
MAR00936: unspecific monooxygenase (arachidonate) | arachidonate + H+ + NADPH + O2 -> 13-HETE + H2O + NADP+ | cytosol | 1.14.14.1 | CYP3A43 or CYP2D6 or CYP3A5 or CYP2C18 or CYP2E1 or CYP2J2 or CYP1B1 or CYP2C9 or CYP2C8 or CYP1A1 or CYP1A2 or CYP4B1 or CYP2U1 or CYP3A4 or CYP3A7 or CYP2C19 or CYP2S1 or CYP4F11 or CYP4Z1 or CYP4F12 or CYP4F8 or CYP2B6 or CYP2F1 or CYP2A13 or CYP2A7 or CYP2A6 | -
MAR00938: unspecific monooxygenase (arachidonate) | arachidonate + H+ + NADPH + O2 -> 17-HETE + H2O + NADP+ | cytosol | 1.14.14.1 | CYP3A43 or CYP2D6 or CYP3A5 or CYP2C18 or CYP2E1 or CYP2J2 or CYP1B1 or CYP2C9 or CYP2C8 or CYP1A1 or CYP1A2 or CYP4B1 or CYP2U1 or CYP3A4 or CYP3A7 or CYP2C19 or CYP2S1 or CYP4F11 or CYP4Z1 or CYP4F12 or CYP4F8 or CYP2B6 or CYP2F1 or CYP2A13 or CYP2A7 or CYP2A6 | -
MAR00939: unspecific monooxygenase (arachidonate) | arachidonate + H+ + NADPH + O2 -> 18-HETE + H2O + NADP+ | cytosol | 1.14.14.1 | CYP3A43 or CYP2D6 or CYP3A5 or CYP2C18 or CYP2E1 or CYP2J2 or CYP1B1 or CYP2C9 or CYP2C8 or CYP1A1 or CYP1A2 or CYP4B1 or CYP2U1 or CYP3A4 or CYP3A7 or CYP2C19 or CYP2S1 or CYP4F11 or CYP4Z1 or CYP4F12 or CYP4F8 or CYP2B6 or CYP2F1 or CYP2A13 or CYP2A7 or CYP2A6 | -
MAR00951: unspecific monooxygenase (arachidonate) | arachidonate + FADH2 + O2 -> 11,12-EET + FAD + H2O | cytosol | 1.14.14.1 | CYP3A43 or CYP2D6 or CYP3A5 or CYP2C18 or CYP2E1 or CYP2J2 or CYP1B1 or CYP2C9 or CYP2C8 or CYP1A1 or CYP1A2 or CYP4B1 or CYP2U1 or CYP3A4 or CYP3A7 or CYP2C19 or CYP2S1 or CYP4F11 or CYP4Z1 or CYP4F12 or CYP4F8 or CYP2B6 or CYP2F1 or CYP2A13 or CYP2A7 or CYP2A6 | 8651708
MAR01065: 3-hydroxyacyl-CoA dehydrogenase (11,12-EET) | 11,12-EET + ATP + CoA + 2 H2O + NAD+ + O2 -> 9,10-epoxy-(6Z,12Z)-octadecadienoic acid + acetyl-CoA + AMP + H2O2 + NADH + PPi | cytosol | 1.1.1.35, 1.3.3.6, 2.3.1.176, 2.3.1.16, 3.1.2.2, 4.2.1.17, 5.1.99.4, 6.2.1.- | ACAA1 or HSD17B10 or HADHA or ACOX3 or ACOT7 or ACOT8 or ACOT2 or ECHS1 or SLC27A1 or HSD17B4 or BAAT or HADHB or HADH or SLC27A2 or SLC27A3 or AASDH or ACOX1 or ACSF2 or SLC27A4 or ACAA2 or ACSF3 or ACOT4 or ACOT1 or AMACR | -
MAR01066: 3-hydroxyacyl-CoA dehydrogenase (9,10-epoxy-(6Z,12Z)-octadecadienoic acid) | 9,10-epoxy-(6Z,12Z)-octadecadienoic acid + ATP + CoA + 2 H2O + NAD+ + O2 -> 7,8-epoxy-(4Z,10Z)-hexadecadienoic acid + acetyl-CoA + AMP + 2 H+ + H2O2 + NADH + PPi | cytosol | 1.1.1.35, 1.3.3.6, 2.3.1.176, 2.3.1.16, 3.1.2.2, 4.2.1.17, 5.1.99.4, 6.2.1.- | ACAA1 or HSD17B10 or HADHA or ACOX3 or ACOT7 or ACOT8 or ACOT2 or ECHS1 or SLC27A1 or HSD17B4 or BAAT or HADHB or HADH or SLC27A2 or SLC27A3 or AASDH or ACOX1 or ACSF2 or SLC27A4 or ACAA2 or ACSF3 or ACOT4 or ACOT1 or AMACR | -